A KEGG organism pathway
Organism: Sphingobium indicum B90A (Prokaryotes > Bacteria > Alphaproteobacteria > Sphingobium)
Derived from the reference map by orthology, which does not show that the pathway is active here.

Reaction sequence 1
Step 1: Catechol => 2-Hydroxymuconate semialdehyde. Catechol + Oxygen <=> 2-Hydroxymuconate semialdehyde (R00816, EC 1.13.11.2). Catalysed by catechol 2,3-dioxygenase: SIDU_08285.
Step 2: 2-Hydroxymuconate semialdehyde => 2-Hydroxymuconate. 2-Hydroxymuconate semialdehyde + NAD+ + H2O <=> 2-Hydroxymuconate + NADH + H+ (R02762, EC 1.2.1.85). Catalysed by aminomuconate-semialdehyde/2-hydroxymuconate-6-semialdehyde dehydrogenase: SIDU_08335.
Step 3: 2-Hydroxymuconate <=> gamma-Oxalocrotonate (R03966, EC 5.3.2.6). Catalysed by 4-oxalocrotonate tautomerase: SIDU_06545, SIDU_08320.
Step 4: gamma-Oxalocrotonate => 2-Hydroxy-2,4-pentadienoate. gamma-Oxalocrotonate <=> 2-Hydroxy-2,4-pentadienoate + CO2 (R02602, EC 4.1.1.77). Catalysed by 2-oxo-3-hexenedioate decarboxylase: SIDU_08325.
Step 5: 2-Hydroxy-2,4-pentadienoate => 4-Hydroxy-2-oxopentanoate. 2-Hydroxy-2,4-pentadienoate + H2O <=> 4-Hydroxy-2-oxopentanoate (R02601, EC 4.2.1.80). Catalysed by 2-oxopent-4-enoate/cis-2-oxohex-4-enoate hydratase: SIDU_08330.
Step 6: 4-Hydroxy-2-oxopentanoate => Pyruvate + Acetaldehyde. Acetaldehyde + Pyruvate <=> 4-Hydroxy-2-oxopentanoate (R00750, EC 4.1.3.39). Catalysed by 4-hydroxy-2-oxovalerate/4-hydroxy-2-oxohexanoate aldolase: SIDU_08310.
Step 7: Acetaldehyde => Acetyl-CoA. Acetaldehyde + CoA + NAD+ <=> Acetyl-CoA + NADH + H+ (R00228, EC 1.2.1.10). Catalysed by acetaldehyde/propanal dehydrogenase: SIDU_08315.
Step 8: New starting compound: 4-Methylcatechol => 2-Hydroxy-5-methyl-cis,cis-muconic semialdehyde. 4-Methylcatechol + Oxygen <=> 2-Hydroxy-5-methyl-cis,cis-muconic semialdehyde (R05295, EC 1.13.11.2). Catalysed by catechol 2,3-dioxygenase: SIDU_08285.
Step 9: 2-Hydroxy-5-methyl-cis,cis-muconic semialdehyde => 2-Hydroxy-5-methyl-cis,cis-muconate. 2-Hydroxy-5-methyl-cis,cis-muconic semialdehyde + NAD+ + H2O <=> 2-Hydroxy-5-methyl-cis,cis-muconate + NADH + H+ (R05353, EC 1.2.1.85). Catalysed by aminomuconate-semialdehyde/2-hydroxymuconate-6-semialdehyde dehydrogenase: SIDU_08335.
Step 10: 2-Hydroxy-5-methyl-cis,cis-muconate <=> 2-Oxo-5-methyl-cis-muconate (R05389, EC 5.3.2.6). Catalysed by 4-oxalocrotonate tautomerase: SIDU_06545, SIDU_08320.
Step 11: 2-Oxo-5-methyl-cis-muconate => 2-Hydroxy-cis-hex-2,4-dienoate. 2-Oxo-5-methyl-cis-muconate <=> 2-Hydroxy-cis-hex-2,4-dienoate + CO2 (R05374, EC 4.1.1.77). Catalysed by 2-oxo-3-hexenedioate decarboxylase: SIDU_08325.
Step 12: 2-Hydroxy-cis-hex-2,4-dienoate => 4-Hydroxy-2-oxohexanoic acid. 2-Hydroxy-cis-hex-2,4-dienoate + H2O <=> 4-Hydroxy-2-oxohexanoic acid (R05864, EC 4.2.1.132). Catalysed by 2-oxopent-4-enoate/cis-2-oxohex-4-enoate hydratase: SIDU_08330.
Step 13: 4-Hydroxy-2-oxohexanoic acid => Pyruvate + Propanal. Propanal + Pyruvate <=> 4-Hydroxy-2-oxohexanoic acid (R05298, EC 4.1.3.43). Catalysed by 4-hydroxy-2-oxovalerate/4-hydroxy-2-oxohexanoate aldolase: SIDU_08310.
Step 14: Propanal => Propanoyl-CoA. Propanal + NAD+ + CoA <=> Propanoyl-CoA + NADH + H+ (R09097, EC 1.2.1.87). Catalysed by acetaldehyde/propanal dehydrogenase: SIDU_08315.

Reaction sequence 2
Step 1: Benzene => Phenol. Benzene + Oxygen + NADH + H+ <=> Phenol + NAD+ + H2O (R10042, EC 1.14.13.244). Catalysed by phenol/toluene 2-monooxygenase (NADH) P3/A3: SIDU_08260; phenol/toluene 2-monooxygenase (NADH) P1/A1: SIDU_08270; phenol/toluene 2-monooxygenase (NADH) P2/A2: SIDU_08265; phenol/toluene 2-monooxygenase (NADH) P4/A4: SIDU_08255; phenol/toluene 2-monooxygenase (NADH) P5/A5: SIDU_08250; phenol/toluene 2-monooxygenase (NADH) P0/A0: SIDU_08275.
Step 2: Phenol => Catechol. Phenol + Oxygen + NADH + H+ <=> Catechol + NAD+ + H2O (R10043, EC 1.14.13.244). Catalysed by phenol/toluene 2-monooxygenase (NADH) P3/A3: SIDU_08260; phenol/toluene 2-monooxygenase (NADH) P1/A1: SIDU_08270; phenol/toluene 2-monooxygenase (NADH) P2/A2: SIDU_08265; phenol/toluene 2-monooxygenase (NADH) P4/A4: SIDU_08255; phenol/toluene 2-monooxygenase (NADH) P5/A5: SIDU_08250; phenol/toluene 2-monooxygenase (NADH) P0/A0: SIDU_08275.

Reaction sequence 3 (genes listed for only part of it)
Step 1: Catechol => cis,cis-Muconate. Reaction R00817. No gene is listed for this step.
Step 2: cis,cis-Muconate <=> (S)-5-Oxo-2,5-dihydrofuran-2-acetate (R06989, EC 5.5.1.1). Catalysed by muconate cycloisomerase: SIDU_04795.
Step 3: (S)-5-Oxo-2,5-dihydrofuran-2-acetate => 2-Oxo-2,3-dihydrofuran-5-acetate. Reaction R06990. No gene is listed for this step.
Step 4: 2-Oxo-2,3-dihydrofuran-5-acetate => 3-Oxoadipate. 2-Oxo-2,3-dihydrofuran-5-acetate + H2O <=> 3-Oxoadipate (R02991, EC 3.1.1.24). Catalysed by 3-oxoadipate enol-lactonase: SIDU_18540.

Further reactions
trans-Cinnamate => cis-3-(3-Carboxyethenyl)-3,5-cyclohexadiene-1,2-diol. trans-Cinnamate + Oxygen + NADH + H+ <=> cis-3-(3-Carboxyethenyl)-3,5-cyclohexadiene-1,2-diol + NAD+ (R06783, EC 1.14.12.19). Catalysed by 3-phenylpropionate/trans-cinnamate dioxygenase ferredoxin reductase component: SIDU_01545.
4-Methylbenzyl alcohol => p-Tolualdehyde. 4-Methylbenzyl alcohol + NAD+ <=> p-Tolualdehyde + NADH + H+ (R05282, EC 1.1.1.90). Catalysed by aryl-alcohol dehydrogenase: SIDU_11190, SIDU_13885.
2-Methylbenzyl alcohol => 2-Methylbenzaldehyde. 2-Methylbenzyl alcohol + NAD+ <=> 2-Methylbenzaldehyde + NADH + H+ (R05348, EC 1.1.1.90). Catalysed by aryl-alcohol dehydrogenase: SIDU_11190, SIDU_13885.
3-Methylbenzyl alcohol => 3-Methylbenzaldehyde. 3-Methylbenzyl alcohol + NAD+ <=> 3-Methylbenzaldehyde + NADH + H+ (R05347, EC 1.1.1.90). Catalysed by aryl-alcohol dehydrogenase: SIDU_11190, SIDU_13885.
Benzyl alcohol => Benzaldehyde. Benzyl alcohol + NAD+ <=> Benzaldehyde + NADH + H+ (R01763, EC 1.1.1.90). Catalysed by aryl-alcohol dehydrogenase: SIDU_11190, SIDU_13885.
3-Methyl-cis,cis-hexadienedioate <=> 3-Methylmuconolactone (R09229, EC 5.5.1.1). Catalysed by muconate cycloisomerase: SIDU_04795.
2,3-Dihydroxytoluene => 2-Hydroxy-6-keto-2,4-heptadienoate. 2,3-Dihydroxytoluene + Oxygen <=> 2-Hydroxy-6-keto-2,4-heptadienoate (R04089, EC 1.13.11.2). Catalysed by catechol 2,3-dioxygenase: SIDU_08285.
Toluene => o-Cresol. Toluene + Oxygen + NADH + H+ <=> o-Cresol + NAD+ + H2O (R03560, EC 1.14.13.243). Catalysed by phenol/toluene 2-monooxygenase (NADH) P3/A3: SIDU_08260; phenol/toluene 2-monooxygenase (NADH) P1/A1: SIDU_08270; phenol/toluene 2-monooxygenase (NADH) P2/A2: SIDU_08265; phenol/toluene 2-monooxygenase (NADH) P4/A4: SIDU_08255; phenol/toluene 2-monooxygenase (NADH) P5/A5: SIDU_08250; phenol/toluene 2-monooxygenase (NADH) P0/A0: SIDU_08275.
o-Cresol => 2,3-Dihydroxytoluene. o-Cresol + Oxygen + NADH + H+ <=> 2,3-Dihydroxytoluene + NAD+ + H2O (R03608, EC 1.14.13.243). Catalysed by phenol/toluene 2-monooxygenase (NADH) P3/A3: SIDU_08260; phenol/toluene 2-monooxygenase (NADH) P1/A1: SIDU_08270; phenol/toluene 2-monooxygenase (NADH) P2/A2: SIDU_08265; phenol/toluene 2-monooxygenase (NADH) P4/A4: SIDU_08255; phenol/toluene 2-monooxygenase (NADH) P5/A5: SIDU_08250; phenol/toluene 2-monooxygenase (NADH) P0/A0: SIDU_08275.
epsilon-Caprolactone => 6-Hydroxyhexanoic acid. epsilon-Caprolactone + H2O <=> 6-Hydroxyhexanoic acid (R03751, EC 3.1.1.17). Catalysed by gluconolactonase: SIDU_17630.
3-Vinylcatechol => 2-Hydroxy-6-oxoocta-2,4,7-trienoate. 3-Vinylcatechol + Oxygen <=> 2-Hydroxy-6-oxoocta-2,4,7-trienoate (R05404, EC 1.13.11.2). Catalysed by catechol 2,3-dioxygenase: SIDU_08285.
2,4-Dichlorophenol => 3,5-Dichlorocatechol. 2,4-Dichlorophenol + Oxygen + NADPH + H+ <=> 3,5-Dichlorocatechol + NADP+ + H2O (R03997, EC 1.14.13.20). Catalysed by 2,4-dichlorophenol 6-monooxygenase: SIDU_04775.
2,6-Dichlorohydroquinone => 2-Chloromaleylacetate. 2,6-Dichlorohydroquinone + Oxygen + H2O <=> 2-Chloromaleylacetate + Hydrochloric acid (R05408, EC 1.13.11.-). Catalysed by 2,6-dichloro-p-hydroquinone 1,2-dioxygenase: SIDU_11245.
2-Chloromaleylacetate => 2-Maleylacetate. 2-Chloromaleylacetate + NADH <=> 2-Maleylacetate + NAD+ + Cl- (R05355, EC 1.3.1.32). Catalysed by maleylacetate reductase: SIDU_11255.
4-Chlorophenol => 4-Chlorocatechol. 4-Chlorophenol + Oxygen + NADPH + H+ <=> 4-Chlorocatechol + NADP+ + H2O (R05441, EC 1.14.13.20). Catalysed by 2,4-dichlorophenol 6-monooxygenase: SIDU_04775.
Phenylpropanoate => cis-3-(Carboxy-ethyl)-3,5-cyclo-hexadiene-1,2-diol. Phenylpropanoate + Oxygen + NADH + H+ <=> cis-3-(Carboxy-ethyl)-3,5-cyclo-hexadiene-1,2-diol + NAD+ (R06782, EC 1.14.12.19). Catalysed by 3-phenylpropionate/trans-cinnamate dioxygenase ferredoxin reductase component: SIDU_01545.
1-Hydroxymethylnaphthalene => 1-Naphthaldehyde. 1-Hydroxymethylnaphthalene + NAD+ <=> 1-Naphthaldehyde + NADH + H+ (R06917, EC 1.1.1.1). Catalysed by S-(hydroxymethyl)glutathione dehydrogenase / alcohol dehydrogenase: SIDU_11965, SIDU_13870; alcohol dehydrogenase, propanol-preferring: SIDU_12270.
(2-Naphthyl)methanol => 2-Naphthaldehyde. (2-Naphthyl)methanol + NAD+ <=> 2-Naphthaldehyde + NADH + H+ (R06927, EC 1.1.1.1). Catalysed by S-(hydroxymethyl)glutathione dehydrogenase / alcohol dehydrogenase: SIDU_11965, SIDU_13870; alcohol dehydrogenase, propanol-preferring: SIDU_12270.
2-Bromomaleylacetate => 2-Maleylacetate. 2-Bromomaleylacetate + NADH + H+ <=> 2-Maleylacetate + NAD+ + Bromide (R07781, EC 1.3.1.32). Catalysed by maleylacetate reductase: SIDU_11255.

This pathway is Degradation of aromatic compounds - Sphingobium indicum B90A.
KEGG pathway sinb01220
Class: Pathway map

Modules complete in this genome
Benzene degradation, benzene => catechol (M00548)
Catechol meta-cleavage, catechol => acetyl-CoA / 4-methylcatechol => propanoyl-CoA (M00569)
